Nitrogen cycle - Acinetobacter baumannii ACICU
KEGG pathway abc01310
Organism: Acinetobacter baumannii ACICU (Prokaryotes > Bacteria > other Gammaproteobacteria > Acinetobacter)
Derived from the reference map by orthology, which does not show that the pathway is active here.
Class: Pathway map

Assimilatory nitrate reduction, nitrate => ammonia (module M00531, partly present)
Step 1: Nitrate => Nitrite. Nitrite + Acceptor + H2O <=> Nitrate + Reduced acceptor (R00798, EC 1.7.99.-). Catalysed by assimilatory nitrate reductase catalytic subunit: ACICU_02128.
Step 2: Nitrite => Ammonia. Ammonia + 3 NAD+ + 2 H2O <=> Nitrite + 3 NADH + 3 H+ (R00787, EC 1.7.1.15, 1.7.1.4). Catalysed by nitrite reductase (NADH) large subunit: ACICU_02130; nitrite reductase [NAD(P)H] large subunit: ACICU_02129. Alternatively: Ammonia + 3 NADP+ + 2 H2O <=> Nitrite + 3 NADPH + 3 H+ (R00789, EC 1.7.1.4). Catalysed by nitrite reductase [NAD(P)H] large subunit: ACICU_02129.
